One subsystem of A3M17 (sirno/niche_expansion_data), a genome-scale metabolic model of an organism or community that the file does not name: 151 reactions and 150 genes (part 1 of 2).
The model file names no subsystems; reactions are grouped by the subsystem or pathway that their identifiers have in BiGG, VMH, KEGG or MetaCyc, so a group may be only a fragment of its pathway.

1. 2DHGLCNkt tpp
   H+ [periplasm] + 2-Dehydro-D-gluconate [periplasm] => H+ [cytosol] + 2-Dehydro-D-gluconate [cytosol]

2. H+/Isovalerate symport (periplasm)
   H+ [periplasm] + 3-Methylbutanoic acid [periplasm] => H+ [cytosol] + 3-Methylbutanoic acid [cytosol]
   Genes: SEED_fig_6666666_289164_peg_3101

3. Na+/Isovalerate symport (periplasm)
   Sodium [periplasm] + 3-Methylbutanoic acid [periplasm] => Sodium [cytosol] + 3-Methylbutanoic acid [cytosol]
   Genes: SEED_fig_6666666_289164_peg_3101

4. 4 hydroxyphenylacetate transport in via proton symport periplasm
   H+ [periplasm] + 4-Hydroxyphenylacetate [periplasm] => H+ [cytosol] + 4-Hydroxyphenylacetate [cytosol]
   Genes: SEED_fig_6666666_289164_peg_1247

5. N-Acetyl-D-glucosamine transport via PEP:Pyr PTS  (periplasm)
   Phosphoenolpyruvate [cytosol] + N-Acetyl-D-glucosamine [periplasm] => N-Acetyl-D-glucosamine 6-phosphate [cytosol] + Pyruvate [cytosol]
   Genes: SEED_fig_6666666_289164_peg_2774

6. Pyruvate reversible transport via proton symport (periplasm)
   H+ [periplasm] + Pyruvate [periplasm] <=> H+ [cytosol] + Pyruvate [cytosol]
   Genes: SEED_fig_6666666_289164_peg_3101

7. Acetate reversible transport via proton symport (periplasm)
   Acetate [periplasm] + H+ [periplasm] <=> Acetate [cytosol] + H+ [cytosol]
   Genes: SEED_fig_6666666_289164_peg_3101

8. Na+/Acetate symport (periplasm)
   Acetate [periplasm] + Sodium [periplasm] <=> Acetate [cytosol] + Sodium [cytosol]
   Genes: SEED_fig_6666666_289164_peg_3101

9. Adenosine transport in via proton symport (periplasm)
   Adenosine [periplasm] + H+ [periplasm] <=> Adenosine [cytosol] + H+ [cytosol]

10. L-alanine transport via ABC system (periplasm)
   ATP [cytosol] + H2O [cytosol] + L-Alanine [periplasm] => ADP [cytosol] + L-Alanine [cytosol] + H+ [cytosol] + Phosphate [cytosol]
   Genes: (SEED_fig_6666666_289164_peg_2386 and SEED_fig_6666666_289164_peg_4073 and SEED_fig_6666666_289164_peg_4096) or (SEED_fig_6666666_289164_peg_2386 and SEED_fig_6666666_289164_peg_2387 and SEED_fig_6666666_289164_peg_4073 and SEED_fig_6666666_289164_peg_4096) or (SEED_fig_6666666_289164_peg_2386 and SEED_fig_6666666_289164_peg_3510 and SEED_fig_6666666_289164_peg_4073 and SEED_fig_6666666_289164_peg_4096) or (SEED_fig_6666666_289164_peg_1084 and SEED_fig_6666666_289164_peg_4072 and SEED_fig_6666666_289164_peg_4073 and SEED_fig_6666666_289164_peg_4077 and SEED_fig_6666666_289164_peg_4078)

11. D-alanyl-D-alanine (DalaDala) transport via ABC system (periplasm)
   ATP [cytosol] + H2O [cytosol] + D-Alanyl-D-alanine [periplasm] => ADP [cytosol] + D-Alanyl-D-alanine [cytosol] + H+ [cytosol] + Phosphate [cytosol]
   Genes: (SEED_fig_6666666_289164_peg_1711 and SEED_fig_6666666_289164_peg_1712) or (SEED_fig_6666666_289164_peg_1711 and SEED_fig_6666666_289164_peg_1712 and SEED_fig_6666666_289164_peg_496) or (SEED_fig_6666666_289164_peg_1711 and SEED_fig_6666666_289164_peg_1712 and SEED_fig_6666666_289164_peg_589) or (SEED_fig_6666666_289164_peg_1711 and SEED_fig_6666666_289164_peg_3047 and SEED_fig_6666666_289164_peg_589) or (SEED_fig_6666666_289164_peg_1711 and SEED_fig_6666666_289164_peg_1712 and SEED_fig_6666666_289164_peg_496 and SEED_fig_6666666_289164_peg_589) or (SEED_fig_6666666_289164_peg_2525 and SEED_fig_6666666_289164_peg_2526 and SEED_fig_6666666_289164_peg_2527 and SEED_fig_6666666_289164_peg_2528 and SEED_fig_6666666_289164_peg_2530)

12. L-alanine transport in via sodium symport (periplasm)
   L-Alanine [periplasm] + Sodium [periplasm] => L-Alanine [cytosol] + Sodium [cytosol]
   Genes: SEED_fig_6666666_289164_peg_1030

13. L-arabinose transport via ABC system (periplasm), EC 3.6.3.17
   ATP [cytosol] + H2O [cytosol] + L-Arabinose [periplasm] => ADP [cytosol] + L-Arabinose [cytosol] + H+ [cytosol] + Phosphate [cytosol]
   Genes: SEED_fig_6666666_289164_peg_1866

14. L-arabinose transport via proton symport (periplasm)
   L-Arabinose [periplasm] + H+ [periplasm] <=> L-Arabinose [cytosol] + H+ [cytosol]

15. Arsenite transporter via sodium antiport (periplasm)
   Arsenite [cytosol] + Sodium [periplasm] => Sodium [cytosol] + Arsenite [periplasm]
   Genes: SEED_fig_6666666_289164_peg_3833

16. L-aspartate transport via ABC system (periplasm), EC 3.6.3.21
   ATP [cytosol] + H2O [cytosol] + L-Aspartate [periplasm] => ADP [cytosol] + L-Aspartate [cytosol] + H+ [cytosol] + Phosphate [cytosol]
   Genes: SEED_fig_6666666_289164_peg_1512 or (SEED_fig_6666666_289164_peg_1512 and SEED_fig_6666666_289164_peg_645) or (SEED_fig_6666666_289164_peg_1512 and SEED_fig_6666666_289164_peg_647) or (SEED_fig_6666666_289164_peg_4434 and SEED_fig_6666666_289164_peg_4435 and SEED_fig_6666666_289164_peg_4436 and SEED_fig_6666666_289164_peg_4437)

17. Butanesulfonate transport via ABC system (periplasm)
   ATP [cytosol] + H2O [cytosol] + Butanesulfonate [periplasm] => ADP [cytosol] + Butanesulfonate [cytosol] + H+ [cytosol] + Phosphate [cytosol]
   Genes: SEED_fig_6666666_289164_peg_3128 or SEED_fig_6666666_289164_peg_3913 or (SEED_fig_6666666_289164_peg_3128 and SEED_fig_6666666_289164_peg_3912)

18. Butyrate transport via proton symport, reversible (periplasm)
   Butyrate (n-C4:0) [periplasm] + H+ [periplasm] <=> Butyrate (n-C4:0) [cytosol] + H+ [cytosol]
   Genes: SEED_fig_6666666_289164_peg_3101

19. Butyrate transport via sodium symport (periplasm)
   Butyrate (n-C4:0) [periplasm] + Sodium [periplasm] => Butyrate (n-C4:0) [cytosol] + Sodium [cytosol]
   Genes: SEED_fig_6666666_289164_peg_3101

20. Benzaldehyde transport in via proton symport (periplasm)
   H+ [periplasm] + Benzaldehyde [periplasm] => H+ [cytosol] + Benzaldehyde [cytosol]

21. Cadmium (Cd+2) transport out via proton antiport (periplasm)
   Cadmium [cytosol] + H+ [periplasm] + Potassium [periplasm] => H+ [cytosol] + Potassium [cytosol] + Cadmium [periplasm]
   Genes: SEED_fig_6666666_289164_peg_3198 or (SEED_fig_6666666_289164_peg_1190 and SEED_fig_6666666_289164_peg_830) or (SEED_fig_6666666_289164_peg_1190 and SEED_fig_6666666_289164_peg_3198 and SEED_fig_6666666_289164_peg_830)

22. L-Cysteinylglycine (Cys-Gly) transport via ABC system (periplasm)
   ATP [cytosol] + H2O [cytosol] + Cys-Gly [periplasm] => ADP [cytosol] + Cys-Gly [cytosol] + H+ [cytosol] + Phosphate [cytosol]
   Genes: SEED_fig_6666666_289164_peg_2525 and SEED_fig_6666666_289164_peg_2526 and SEED_fig_6666666_289164_peg_2527 and SEED_fig_6666666_289164_peg_2528 and SEED_fig_6666666_289164_peg_2530

23. Choline transport via ABC system (periplasm)
   ATP [cytosol] + H2O [cytosol] + Choline [periplasm] => ADP [cytosol] + Choline [cytosol] + H+ [cytosol] + Phosphate [cytosol]
   Genes: SEED_fig_6666666_289164_peg_1512

24. Choline transport via proton symport (periplasm)
   Choline [periplasm] + H+ [periplasm] => Choline [cytosol] + H+ [cytosol]
   Genes: SEED_fig_6666666_289164_peg_3650

25. CO2 transporter via diffusion (periplasm)
   CO2 [periplasm] <=> CO2 [cytosol]
   Genes: none (spontaneous)

26. Cobalt transport out via proton antiporter (periplasm)
   Co2+ [cytosol] + H+ [periplasm] + Potassium [periplasm] => H+ [cytosol] + Potassium [cytosol] + Co2+ [periplasm]
   Genes: SEED_fig_6666666_289164_peg_3198 or (SEED_fig_6666666_289164_peg_1190 and SEED_fig_6666666_289164_peg_830) or (SEED_fig_6666666_289164_peg_1190 and SEED_fig_6666666_289164_peg_3198 and SEED_fig_6666666_289164_peg_830)

27. Conyferyl alcohol transport via diffusion   periplasm
   Coniferol [periplasm] <=> Coniferol [cytosol]

28. L-carnitine transport via ABC system (periplasm)
   ATP [cytosol] + H2O [cytosol] + L-Carnitine [periplasm] => ADP [cytosol] + L-Carnitine [cytosol] + H+ [cytosol] + Phosphate [cytosol]
   Genes: SEED_fig_6666666_289164_peg_1006 or (SEED_fig_6666666_289164_peg_1006 and SEED_fig_6666666_289164_peg_1089) or (SEED_fig_6666666_289164_peg_1006 and SEED_fig_6666666_289164_peg_2396) or (SEED_fig_6666666_289164_peg_1089 and SEED_fig_6666666_289164_peg_875)

29. L-carnitine outward transport (H+ antiport)
   L-Carnitine [periplasm] + H+ [periplasm] <=> L-Carnitine [cytosol] + H+ [cytosol]
   Genes: SEED_fig_6666666_289164_peg_3383

30. D-carnitine transport via ABC system (periplasm)
   ATP [cytosol] + H2O [cytosol] + D-Carnitine [periplasm] => ADP [cytosol] + D-Carnitine [cytosol] + H+ [cytosol] + Phosphate [cytosol]
   Genes: SEED_fig_6666666_289164_peg_1006 or (SEED_fig_6666666_289164_peg_1006 and SEED_fig_6666666_289164_peg_1089) or (SEED_fig_6666666_289164_peg_1006 and SEED_fig_6666666_289164_peg_2396) or (SEED_fig_6666666_289164_peg_1089 and SEED_fig_6666666_289164_peg_875)

31. D-carnitine outward transport (H+ antiport)
   D-Carnitine [periplasm] + H+ [periplasm] <=> D-Carnitine [cytosol] + H+ [cytosol]
   Genes: SEED_fig_6666666_289164_peg_3383

32. Crotonobetaine transport via ABC system (periplasm)
   ATP [cytosol] + H2O [cytosol] + Crotonobetaine [periplasm] => ADP [cytosol] + Crotonobetaine [cytosol] + H+ [cytosol] + Phosphate [cytosol]
   Genes: SEED_fig_6666666_289164_peg_1006 or (SEED_fig_6666666_289164_peg_1006 and SEED_fig_6666666_289164_peg_1089) or (SEED_fig_6666666_289164_peg_1006 and SEED_fig_6666666_289164_peg_2396) or (SEED_fig_6666666_289164_peg_1089 and SEED_fig_6666666_289164_peg_875)

33. Cronobetaine outward transport (H+ antiport)
   Crotonobetaine [periplasm] + H+ [periplasm] <=> Crotonobetaine [cytosol] + H+ [cytosol]
   Genes: SEED_fig_6666666_289164_peg_3383

34. Copper transport via ABC system (periplasm), EC 3.6.3.4
   ATP [cytosol] + H2O [cytosol] + Cu2+ [periplasm] => ADP [cytosol] + Cu2+ [cytosol] + H+ [cytosol] + Phosphate [cytosol]
   Genes: SEED_fig_6666666_289164_peg_660

35. Cytidine transport in via proton symport (periplasm)
   Cytidine [periplasm] + H+ [periplasm] <=> Cytidine [cytosol] + H+ [cytosol]

36. D-alanine transport in via proton symport (periplasm)
   D-Alanine [periplasm] + H+ [periplasm] => D-Alanine [cytosol] + H+ [cytosol]

37. Ethanesulfonate transport via ABC system (periplasm)
   ATP [cytosol] + H2O [cytosol] + Ethanesulfonate [periplasm] => ADP [cytosol] + Ethanesulfonate [cytosol] + H+ [cytosol] + Phosphate [cytosol]
   Genes: SEED_fig_6666666_289164_peg_2912 or SEED_fig_6666666_289164_peg_3128 or SEED_fig_6666666_289164_peg_3913

38. Ethanol reversible transport via diffusion (periplasm)
   Ethanol [periplasm] <=> Ethanol [cytosol]
   Genes: none (spontaneous)

39. Iron (III) transport via ABC system (GTP) (periplasm)
   GTP [cytosol] + H2O [cytosol] + Fe3+ [periplasm] => Fe3+ [cytosol] + GDP [cytosol] + H+ [cytosol] + Phosphate [cytosol]
   Genes: SEED_fig_6666666_289164_peg_1532

40. Enterochelin transport2 via ABC system periplasm
   ATP [cytosol] + Enterochelin [cytosol] + H2O [cytosol] => ADP [cytosol] + H+ [cytosol] + Phosphate [cytosol] + Enterochelin [periplasm]
   Genes: SEED_fig_6666666_289164_peg_2606

41. Fructose transport via PEP:Pyr PTS (f6p generating) (periplasm)
   Phosphoenolpyruvate [cytosol] + D-Fructose [periplasm] => D-Fructose 6-phosphate [cytosol] + Pyruvate [cytosol]
   Genes: SEED_fig_6666666_289164_peg_2774 or SEED_fig_6666666_289164_peg_4220

42. D-fructose transport via PEP:Pyr PTS (periplasm)
   Phosphoenolpyruvate [cytosol] + D-Fructose [periplasm] => D-Fructose 1-phosphate [cytosol] + Pyruvate [cytosol]
   Genes: SEED_fig_6666666_289164_peg_2774

43. Sn-glycerol-3-phosphocholine transport via ABC system (periplasm)
   ATP [cytosol] + H2O [cytosol] + Sn-Glycero-3-phosphocholine [periplasm] => ADP [cytosol] + Sn-Glycero-3-phosphocholine [cytosol] + H+ [cytosol] + Phosphate [cytosol]
   Genes: SEED_fig_6666666_289164_peg_2663 and SEED_fig_6666666_289164_peg_2664 and SEED_fig_6666666_289164_peg_2665 and SEED_fig_6666666_289164_peg_2666

44. Sn-glycerol-3-phosphoethanolamine transport via ABC system (periplasm)
   ATP [cytosol] + H2O [cytosol] + Sn-Glycero-3-phosphoethanolamine [periplasm] => ADP [cytosol] + Sn-Glycero-3-phosphoethanolamine [cytosol] + H+ [cytosol] + Phosphate [cytosol]
   Genes: SEED_fig_6666666_289164_peg_2663 and SEED_fig_6666666_289164_peg_2664 and SEED_fig_6666666_289164_peg_2665 and SEED_fig_6666666_289164_peg_2666

45. Sn-glycerol-3-phosphoglycerol transport via ABC system (periplasm)
   ATP [cytosol] + H2O [cytosol] + Glycerophosphoglycerol [periplasm] => ADP [cytosol] + Glycerophosphoglycerol [cytosol] + H+ [cytosol] + Phosphate [cytosol]
   Genes: SEED_fig_6666666_289164_peg_2663 and SEED_fig_6666666_289164_peg_2664 and SEED_fig_6666666_289164_peg_2665 and SEED_fig_6666666_289164_peg_2666

46. Sn-glycerol-3-phosphoethanolamine transport via ABC system (periplasm)
   ATP [cytosol] + H2O [cytosol] + Sn-Glycero-3-phospho-1-inositol [periplasm] => ADP [cytosol] + Sn-Glycero-3-phospho-1-inositol [cytosol] + H+ [cytosol] + Phosphate [cytosol]
   Genes: SEED_fig_6666666_289164_peg_2663 and SEED_fig_6666666_289164_peg_2664 and SEED_fig_6666666_289164_peg_2665 and SEED_fig_6666666_289164_peg_2666

47. Sn-glycerol-3-phosphoserine transport via ABC system (periplasm)
   ATP [cytosol] + H2O [cytosol] + Glycerophosphoserine [periplasm] => ADP [cytosol] + Glycerophosphoserine [cytosol] + H+ [cytosol] + Phosphate [cytosol]
   Genes: SEED_fig_6666666_289164_peg_2663 and SEED_fig_6666666_289164_peg_2664 and SEED_fig_6666666_289164_peg_2665 and SEED_fig_6666666_289164_peg_2666

48. D-galactose transport via ABC system (periplasm), EC 3.6.3.17
   ATP [cytosol] + H2O [cytosol] + D-Galactose [periplasm] => ADP [cytosol] + D-Galactose [cytosol] + H+ [cytosol] + Phosphate [cytosol]
   Genes: SEED_fig_6666666_289164_peg_1694 or SEED_fig_6666666_289164_peg_617 or (SEED_fig_6666666_289164_peg_1097 and SEED_fig_6666666_289164_peg_1694)

49. D-glucose transport via ABC system (periplasm), EC 3.6.3.17
   ATP [cytosol] + H2O [cytosol] + D-Glucose [periplasm] => ADP [cytosol] + D-Glucose [cytosol] + H+ [cytosol] + Phosphate [cytosol]
   Genes: SEED_fig_6666666_289164_peg_1694 or (SEED_fig_6666666_289164_peg_1097 and SEED_fig_6666666_289164_peg_1694) or (SEED_fig_6666666_289164_peg_3701 and SEED_fig_6666666_289164_peg_3702 and SEED_fig_6666666_289164_peg_3703 and SEED_fig_6666666_289164_peg_3704)

50. D-glucose transport via PEP:Pyr PTS (periplasm)
   Phosphoenolpyruvate [cytosol] + D-Glucose [periplasm] => D-Glucose 6-phosphate [cytosol] + Pyruvate [cytosol]
   Genes: SEED_fig_6666666_289164_peg_2774 or SEED_fig_6666666_289164_peg_4220

51. L-glutamate transport via ABC system (periplasm), EC 3.6.3.21
   ATP [cytosol] + H2O [cytosol] + L-Glutamate [periplasm] => ADP [cytosol] + L-Glutamate [cytosol] + H+ [cytosol] + Phosphate [cytosol]
   Genes: SEED_fig_6666666_289164_peg_1512 or (SEED_fig_6666666_289164_peg_1512 and SEED_fig_6666666_289164_peg_645) or (SEED_fig_6666666_289164_peg_1512 and SEED_fig_6666666_289164_peg_647) or (SEED_fig_6666666_289164_peg_4434 and SEED_fig_6666666_289164_peg_4435 and SEED_fig_6666666_289164_peg_4436 and SEED_fig_6666666_289164_peg_4437)

52. L-glutamate transport via proton symport, reversible (periplasm)
   L-Glutamate [periplasm] + H+ [periplasm] <=> L-Glutamate [cytosol] + H+ [cytosol]
   Genes: SEED_fig_6666666_289164_peg_378 and SEED_fig_6666666_289164_peg_444

53. Na+/glutamate symport (periplasm)
   L-Glutamate [periplasm] + Sodium [periplasm] => L-Glutamate [cytosol] + Sodium [cytosol]
   Genes: SEED_fig_6666666_289164_peg_183

54. Glycine betaine transport via ABC system (periplasm)
   ATP [cytosol] + H2O [cytosol] + Glycine betaine [periplasm] => ADP [cytosol] + Glycine betaine [cytosol] + H+ [cytosol] + Phosphate [cytosol]
   Genes: SEED_fig_6666666_289164_peg_1512 or SEED_fig_6666666_289164_peg_2108

55. Glycine betaine transport via proton symport (periplasm)
   Glycine betaine [periplasm] + H+ [periplasm] => Glycine betaine [cytosol] + H+ [cytosol]
   Genes: SEED_fig_6666666_289164_peg_3383

56. Sn-Glycerol 2-phosphate transport via ABC system (periplasm)
   ATP [cytosol] + H2O [cytosol] + Glycerol 2-phosphate [periplasm] => ADP [cytosol] + Glycerol 2-phosphate [cytosol] + H+ [cytosol] + Phosphate [cytosol]
   Genes: SEED_fig_6666666_289164_peg_2663 and SEED_fig_6666666_289164_peg_2664 and SEED_fig_6666666_289164_peg_2665 and SEED_fig_6666666_289164_peg_2666

57. Sn-Glycerol 3-phosphate transport via ABC system (periplasm), EC 3.6.3.20
   ATP [cytosol] + H2O [cytosol] + Glycerol 3-phosphate [periplasm] => ADP [cytosol] + Glycerol 3-phosphate [cytosol] + H+ [cytosol] + Phosphate [cytosol]
   Genes: SEED_fig_6666666_289164_peg_2663 and SEED_fig_6666666_289164_peg_2664 and SEED_fig_6666666_289164_peg_2665 and SEED_fig_6666666_289164_peg_2666

58. Glycerol transport via channel (periplasm)
   Glycerol [cytosol] <=> Glycerol [periplasm]
   Genes: none (spontaneous)

59. Glycine transport in via sodium symport (periplasm)
   Glycine [periplasm] + Sodium [periplasm] => Glycine [cytosol] + Sodium [cytosol]
   Genes: SEED_fig_6666666_289164_peg_1030

60. Guanosine transport in via proton symport (periplasm)
   Guanosine [periplasm] + H+ [periplasm] => Guanosine [cytosol] + H+ [cytosol]

61. Reduced glutathione via ABC system (periplasm)
   ATP [cytosol] + H2O [cytosol] + Reduced glutathione [periplasm] => ADP [cytosol] + Reduced glutathione [cytosol] + H+ [cytosol] + Phosphate [cytosol]
   Genes: (SEED_fig_6666666_289164_peg_2149 and SEED_fig_6666666_289164_peg_3728 and SEED_fig_6666666_289164_peg_3729) or (SEED_fig_6666666_289164_peg_3728 and SEED_fig_6666666_289164_peg_3729 and SEED_fig_6666666_289164_peg_587) or (SEED_fig_6666666_289164_peg_3729 and SEED_fig_6666666_289164_peg_587 and SEED_fig_6666666_289164_peg_590) or (SEED_fig_6666666_289164_peg_2149 and SEED_fig_6666666_289164_peg_3728 and SEED_fig_6666666_289164_peg_3729 and SEED_fig_6666666_289164_peg_3731) or (SEED_fig_6666666_289164_peg_2149 and SEED_fig_6666666_289164_peg_3728 and SEED_fig_6666666_289164_peg_3729 and SEED_fig_6666666_289164_peg_590) or (SEED_fig_6666666_289164_peg_2631 and SEED_fig_6666666_289164_peg_3728 and SEED_fig_6666666_289164_peg_3729 and SEED_fig_6666666_289164_peg_3731) or (SEED_fig_6666666_289164_peg_3728 and SEED_fig_6666666_289164_peg_3729 and SEED_fig_6666666_289164_peg_3731 and SEED_fig_6666666_289164_peg_587) or (SEED_fig_6666666_289164_peg_3728 and SEED_fig_6666666_289164_peg_3729 and SEED_fig_6666666_289164_peg_587 and SEED_fig_6666666_289164_peg_590)

62. H2O transport via diffusion (periplasm)
   H2O [periplasm] <=> H2O [cytosol]
   Genes: SEED_fig_6666666_289164_peg_735 (can also be spontaneous)

63. Hydrogen transport diffusion (periplasm)
   H2 [periplasm] <=> H2 [cytosol]
   Genes: none (spontaneous)

64. L-histidine transport via ABC system (periplasm), EC 3.6.3.21
   ATP [cytosol] + H2O [cytosol] + L-Histidine [periplasm] => ADP [cytosol] + H+ [cytosol] + L-Histidine [cytosol] + Phosphate [cytosol]
   Genes: SEED_fig_6666666_289164_peg_647 or (SEED_fig_6666666_289164_peg_3430 and SEED_fig_6666666_289164_peg_3433) or (SEED_fig_6666666_289164_peg_3430 and SEED_fig_6666666_289164_peg_3432 and SEED_fig_6666666_289164_peg_3433) or (SEED_fig_6666666_289164_peg_4434 and SEED_fig_6666666_289164_peg_4435 and SEED_fig_6666666_289164_peg_4436 and SEED_fig_6666666_289164_peg_4437) or (SEED_fig_6666666_289164_peg_1084 and SEED_fig_6666666_289164_peg_4072 and SEED_fig_6666666_289164_peg_4073 and SEED_fig_6666666_289164_peg_4077 and SEED_fig_6666666_289164_peg_4078)

65. L-isoleucine transport via ABC system (periplasm)
   ATP [cytosol] + H2O [cytosol] + L-Isoleucine [periplasm] => ADP [cytosol] + H+ [cytosol] + L-Isoleucine [cytosol] + Phosphate [cytosol]
   Genes: (SEED_fig_6666666_289164_peg_2386 and SEED_fig_6666666_289164_peg_4073 and SEED_fig_6666666_289164_peg_4096) or (SEED_fig_6666666_289164_peg_3527 and SEED_fig_6666666_289164_peg_4095 and SEED_fig_6666666_289164_peg_4099) or (SEED_fig_6666666_289164_peg_2386 and SEED_fig_6666666_289164_peg_2387 and SEED_fig_6666666_289164_peg_4073 and SEED_fig_6666666_289164_peg_4096) or (SEED_fig_6666666_289164_peg_2386 and SEED_fig_6666666_289164_peg_3510 and SEED_fig_6666666_289164_peg_4073 and SEED_fig_6666666_289164_peg_4096) or (SEED_fig_6666666_289164_peg_2389 and SEED_fig_6666666_289164_peg_4094 and SEED_fig_6666666_289164_peg_4095 and SEED_fig_6666666_289164_peg_4097) or (SEED_fig_6666666_289164_peg_3510 and SEED_fig_6666666_289164_peg_3899 and SEED_fig_6666666_289164_peg_4073 and SEED_fig_6666666_289164_peg_4096) or (SEED_fig_6666666_289164_peg_4434 and SEED_fig_6666666_289164_peg_4435 and SEED_fig_6666666_289164_peg_4436 and SEED_fig_6666666_289164_peg_4437) or (SEED_fig_6666666_289164_peg_2390 and SEED_fig_6666666_289164_peg_3899 and SEED_fig_6666666_289164_peg_4094 and SEED_fig_6666666_289164_peg_4096 and SEED_fig_6666666_289164_peg_44)

66. Isethionate transport via ABC system (periplasm)
   ATP [cytosol] + H2O [cytosol] + Isethionic acid [periplasm] => ADP [cytosol] + H+ [cytosol] + Isethionic acid [cytosol] + Phosphate [cytosol]
   Genes: SEED_fig_6666666_289164_peg_2912 or SEED_fig_6666666_289164_peg_3128 or SEED_fig_6666666_289164_peg_3913 or (SEED_fig_6666666_289164_peg_3128 and SEED_fig_6666666_289164_peg_3912)

67. KDO(2)-lipid IV A transport via ABC system (periplasm)
   ATP [cytosol] + H2O [cytosol] + KDO(2)-lipid IV(A) [cytosol] => ADP [cytosol] + H+ [cytosol] + Phosphate [cytosol] + KDO(2)-lipid IV(A) [periplasm]
   Genes: SEED_fig_6666666_289164_peg_1250 or SEED_fig_6666666_289164_peg_3837

68. L-cysteate transport via ABC system (periplasm)
   ATP [cytosol] + H2O [cytosol] + L-Cysteate [periplasm] => ADP [cytosol] + H+ [cytosol] + Phosphate [cytosol] + L-Cysteate [cytosol]
   Genes: SEED_fig_6666666_289164_peg_3128

69. L-leucine transport via ABC system (periplasm)
   ATP [cytosol] + H2O [cytosol] + L-Leucine [periplasm] => ADP [cytosol] + H+ [cytosol] + L-Leucine [cytosol] + Phosphate [cytosol]
   Genes: (SEED_fig_6666666_289164_peg_2386 and SEED_fig_6666666_289164_peg_4073 and SEED_fig_6666666_289164_peg_4096) or (SEED_fig_6666666_289164_peg_3527 and SEED_fig_6666666_289164_peg_4095 and SEED_fig_6666666_289164_peg_4099) or (SEED_fig_6666666_289164_peg_2386 and SEED_fig_6666666_289164_peg_2387 and SEED_fig_6666666_289164_peg_4073 and SEED_fig_6666666_289164_peg_4096) or (SEED_fig_6666666_289164_peg_2386 and SEED_fig_6666666_289164_peg_3510 and SEED_fig_6666666_289164_peg_4073 and SEED_fig_6666666_289164_peg_4096) or (SEED_fig_6666666_289164_peg_2389 and SEED_fig_6666666_289164_peg_4094 and SEED_fig_6666666_289164_peg_4095 and SEED_fig_6666666_289164_peg_4097) or (SEED_fig_6666666_289164_peg_3510 and SEED_fig_6666666_289164_peg_3899 and SEED_fig_6666666_289164_peg_4073 and SEED_fig_6666666_289164_peg_4096) or (SEED_fig_6666666_289164_peg_4434 and SEED_fig_6666666_289164_peg_4435 and SEED_fig_6666666_289164_peg_4436 and SEED_fig_6666666_289164_peg_4437) or (SEED_fig_6666666_289164_peg_1084 and SEED_fig_6666666_289164_peg_4072 and SEED_fig_6666666_289164_peg_4073 and SEED_fig_6666666_289164_peg_4077 and SEED_fig_6666666_289164_peg_4078) or (SEED_fig_6666666_289164_peg_2390 and SEED_fig_6666666_289164_peg_3899 and SEED_fig_6666666_289164_peg_4094 and SEED_fig_6666666_289164_peg_4096 and SEED_fig_6666666_289164_peg_44)

70. Maltohexaose transport via ABC system (periplasm)
   ATP [cytosol] + H2O [cytosol] + Maltohexaose [periplasm] => ADP [cytosol] + H+ [cytosol] + Maltohexaose [cytosol] + Phosphate [cytosol]
   Genes: SEED_fig_6666666_289164_peg_116

71. Melibiose transport in via symport (periplasm)
   H+ [periplasm] + Melibiose [periplasm] => H+ [cytosol] + Melibiose [cytosol]
   Genes: SEED_fig_6666666_289164_peg_71

72. Methanol reversible transport via diffusion (periplasm)
   Methanol [periplasm] <=> Methanol [cytosol]
   Genes: none (spontaneous)

73. L-methionine transport via ABC system (periplasm)
   ATP [cytosol] + H2O [cytosol] + L-Methionine [periplasm] => ADP [cytosol] + H+ [cytosol] + L-Methionine [cytosol] + Phosphate [cytosol]
   Genes: SEED_fig_6666666_289164_peg_1339 or SEED_fig_6666666_289164_peg_1915 or (SEED_fig_6666666_289164_peg_4434 and SEED_fig_6666666_289164_peg_4435 and SEED_fig_6666666_289164_peg_4436 and SEED_fig_6666666_289164_peg_4437)

74. Manganese (Mn+2) transport in via proton symport (periplasm)
   H+ [periplasm] + Mn2+ [periplasm] => H+ [cytosol] + Mn2+ [cytosol]
   Genes: SEED_fig_6666666_289164_peg_2583 and SEED_fig_6666666_289164_peg_2585

75. Methanesulfonate transport via ABC system (periplasm)
   ATP [cytosol] + H2O [cytosol] + Methanesulfonate [periplasm] => ADP [cytosol] + H+ [cytosol] + Methanesulfonate [cytosol] + Phosphate [cytosol]
   Genes: SEED_fig_6666666_289164_peg_2912 or SEED_fig_6666666_289164_peg_3128 or SEED_fig_6666666_289164_peg_3913

76. Nickel transport out via antiport (periplasm)
   Nickel [cytosol] + H+ [periplasm] + Potassium [periplasm] => H+ [cytosol] + Potassium [cytosol] + Nickel [periplasm]
   Genes: SEED_fig_6666666_289164_peg_3198 or (SEED_fig_6666666_289164_peg_1190 and SEED_fig_6666666_289164_peg_830) or (SEED_fig_6666666_289164_peg_1190 and SEED_fig_6666666_289164_peg_3198 and SEED_fig_6666666_289164_peg_830)

77. Nitrate transport via ABC system (periplasm), EC 3.6.3.26
   ATP [cytosol] + H2O [cytosol] + Nitrate [periplasm] => ADP [cytosol] + H+ [cytosol] + Nitrate [cytosol] + Phosphate [cytosol]
   Genes: SEED_fig_6666666_289164_peg_3128 and SEED_fig_6666666_289164_peg_3913

78. Phosphatidate transport via ABC system (n-C12:0, periplasm)
   ATP [cytosol] + H2O [cytosol] + 1,2-didodecanoyl-sn-glycerol 3-phosphate [cytosol] => ADP [cytosol] + H+ [cytosol] + Phosphate [cytosol] + 1,2-didodecanoyl-sn-glycerol 3-phosphate [periplasm]
   Genes: SEED_fig_6666666_289164_peg_1250 or SEED_fig_6666666_289164_peg_3837

79. Phosphatidate transport via ABC system (n-C14:0, periplasm)
   ATP [cytosol] + H2O [cytosol] + 1,2-ditetradecanoyl-sn-glycerol 3-phosphate [cytosol] => ADP [cytosol] + H+ [cytosol] + Phosphate [cytosol] + 1,2-ditetradecanoyl-sn-glycerol 3-phosphate [periplasm]
   Genes: SEED_fig_6666666_289164_peg_1250 or SEED_fig_6666666_289164_peg_3837

80. Phosphatidate transport via ABC system (n-C14:1, periplasm)
   ATP [cytosol] + H2O [cytosol] + 1,2-ditetradec-7-enoyl-sn-glycerol 3-phosphate [cytosol] => ADP [cytosol] + H+ [cytosol] + Phosphate [cytosol] + 1,2-ditetradec-7-enoyl-sn-glycerol 3-phosphate [periplasm]
   Genes: SEED_fig_6666666_289164_peg_1250 or SEED_fig_6666666_289164_peg_3837

81. Phosphatidate transport via ABC system (n-C16:0, periplasm)
   ATP [cytosol] + H2O [cytosol] + 1,2-dihexadecanoyl-sn-glycerol 3-phosphate [cytosol] => ADP [cytosol] + H+ [cytosol] + Phosphate [cytosol] + 1,2-dihexadecanoyl-sn-glycerol 3-phosphate [periplasm]
   Genes: SEED_fig_6666666_289164_peg_1250 or SEED_fig_6666666_289164_peg_3837

Subsystem: Transport, Inner Membrane